Cardiolipin Biosynthesis CL(12:0/i-12:0/14:0/i-16:0) (PW268856)

Organism: Mus musculus
Category: Metabolic
Propagated by homology from PW194366

Description
Cardiolipin (CL) is an important component of the inner mitochondrial membrane where it constitutes about 20% of the total lipid composition. It is essential for the optimal function of numerous enzymes that are involved in mitochondrial energy metabolism (Wikipedia). Cardiolipin biosynthesis occurs mainly in the mitochondria, but there also exists an alternative synthesis route for CDP-diacylglycerol that takes place in the endoplasmic reticulum. This second route may supplement this pathway. All membrane-localized enzymes are coloured dark green in the image. First, dihydroxyacetone phosphate (or glycerone phosphate) from glycolysis is used by the cytosolic enzyme glycerol-3-phosphate dehydrogenase [NAD(+)] to synthesize sn-glycerol 3-phosphate. Second, the mitochondrial outer membrane enzyme glycerol-3-phosphate acyltransferase esterifies an acyl-group to the sn-1 position of sn-glycerol 3-phosphate to form 1-acyl-sn-glycerol 3-phosphate (lysophosphatidic acid or LPA). Third, the enzyme 1-acyl-sn-glycerol-3-phosphate acyltransferase converts LPA into phosphatidic acid (PA or 1,2-diacyl-sn-glycerol 3-phosphate) by esterifying an acyl-group to the sn-2 position of the glycerol backbone. PA is then transferred to the inner mitochondrial membrane to continue cardiolipin synthesis. Fourth, magnesium-dependent phosphatidate cytidylyltransferase catalyzes the conversion of PA into CDP-diacylglycerol. Fifth, CDP-diacylglycerol--glycerol-3-phosphate 3-phosphatidyltransferase synthesizes phosphatidylglycerophosphate (PGP). Sixth, phosphatidylglycerophosphatase and protein-tyrosine phosphatase dephosphorylates PGP to form phosphatidylglycerol (PG). Last, cardiolipin synthase catalyzes the synthesis of cardiolipin by transferring a phosphatidyl group from a second CDP-diacylglycerol to PG. It requires a divalent metal cation cofactor.

Reactions among these elements
1. Dihydroxyacetone phosphate + NADH => Glycerol 3-phosphate + NAD; catalysed by Glycerol-3-phosphate dehydrogenase [NAD(+)], cytoplasmic (Gpd1)
2. Lauroyl-CoA + Glycerol 3-phosphate => Coenzyme A + LysoPA(12:0/0:0); catalysed by Glycerol-3-phosphate acyltransferase (Gpam), glycerol-3-phosphate acyltransferase

Proteins
Glycerol-3-phosphate dehydrogenase [NAD(+)], cytoplasmic (Gpd1, P13707); Glycerol-3-phosphate dehydrogenase [NAD(+)], cytoplasmic (Gpd1, Q5DTS5); 1-Acyl-sn-glycerol-3-phosphate acyltransferase epsilon (Agpat5, Q9D1E8); 1-acyl-sn-glycerol-3-phosphate acyltransferase epsilon (Agpat5, Q8CGN6); Phosphatidate cytidylyltransferase 2 (Cds2, Q99L43); Phosphatidate cytidylyltransferase 2 (Cds2, Q6NSU1); CDP-diacylglycerol--glycerol-3-phosphate 3-phosphatidyltransferase, mitochondrial (Pgs1, Q8BHF7); CDP-diacylglycerol--glycerol-3-phosphate 3-phosphatidyltransferase, mitochondrial (Pgs1, Q8R4R7); Phosphatidylglycerophosphatase and protein-tyrosine phosphatase 1 (Ptpmt1, Q66GT5); Phosphatidylglycerophosphatase and protein-tyrosine phosphatase 1 (Ptpmt1, Q9D622); Glycerol-3-phosphate acyltransferase; Cardiolipin synthase

Genes in the diagram
Gpam, Crls1

Metabolites
Coenzyme A; Cytidine monophosphate; Cytidine triphosphate; Dihydroxyacetone phosphate; Glycerol 3-phosphate; Hydrogen Ion; Isododecanoyl-CoA; Lauroyl-CoA; LysoPA(12:0/0:0); NAD; NADH; PG(16:0/16:0); Phosphate; Pyrophosphate; Water